Alternate Carbon Metabolism in an organism or community that the file does not name
Subsystem of iECED1_1282 (pascalaldo/bigg_models_data), a genome-scale metabolic model of an organism or community that the file does not name. It holds 177 reactions and 151 genes.
The model file names no subsystems; reactions are grouped by the subsystem or pathway that their identifiers have in BiGG, VMH, KEGG or MetaCyc, so a group may be only a fragment of its pathway.

1. 3-hydroxycinnamate hydroxylase (3HCINNMH), EC 1.14.13.127
   3-hydroxycinnamic acid + H+ + NADH + O2 => 2,3-dihydroxicinnamic acid + H2O + NAD+  (cytosol)
   Genes: ECED1_0375

2. 2,3-dihydroxycinnamate 1,2-dioxygenase (DHCINDO), EC 1.13.11.16
   2,3-dihydroxicinnamic acid + O2 => H+ + 2-hydroxy-6-ketononatrienedioate  (cytosol)
   Genes: ECED1_0376

3. 2-hydroxy-6-ketononotrienedioate hydrolase (HKNTDH), EC 3.7.1.14
   H2O + 2-hydroxy-6-ketononatrienedioate => Fumarate + H+ + 2-Oxopent-4-enoate  (cytosol)
   Genes: ECED1_0377

4. 2-oxopent-4-enoate hydratase (OP4ENH), EC 4.2.1.80
   H2O + 2-Oxopent-4-enoate => 4-Hydroxy-2-oxopentanoate  (cytosol)
   Genes: ECED1_0378

5. 4-hydroxy-2-oxopentanoate aldolase (HOPNTAL), EC 4.1.2, 4.1.2.n4, 4.1.3.39
   4-Hydroxy-2-oxopentanoate => Acetaldehyde + Pyruvate  (cytosol)
   Genes: ECED1_0380

6. aldehyde dehydrogenase (acetaldehyde, NADP) (ALDD2y), EC 1.2.1.-, 1.2.1.4, 1.2.1.5
   Acetaldehyde + H2O + NADP+ => Acetate + 2 H+ + NADPH  (cytosol)
   Genes: ECED1_4273

7. 2-dehydro-3-deoxy-6-phosphogalactonate aldolase (DDPGALA), EC 4.1.2.21, 4.1.2.55
   2-Dehydro-3-deoxy-D-galactonate 6-phosphate <=> Glyceraldehyde 3-phosphate + Pyruvate  (cytosol)
   Genes: ECED1_4384

8. Tagatose-bisphosphate aldolase (TGBPA), EC 4.1.2.40
   D-Tagatose 1,6-biphosphate <=> Dihydroxyacetone phosphate + Glyceraldehyde 3-phosphate  (cytosol)
   Genes: ECED1_3794 and ECED1_3801

9. L-fuculose 1-phosphate aldolase (FCLPA), EC 4.1.2.17
   L-Fuculose 1-phosphate <=> Dihydroxyacetone phosphate + L-Lactaldehyde  (cytosol)
   Genes: ECED1_3191 or ECED1_3253

10. glycerol-3-phosphate dehydrogenase (NADP) (G3PD2), EC 1.1.1.94
   Glycerol 3-phosphate + NADP+ <=> Dihydroxyacetone phosphate + H+ + NADPH  (cytosol)
   Genes: ECED1_4294

11. Rhamnulose-1-phosphate aldolase (RMPA), EC 4.1.2.19
   L-Rhamnulose 1-phosphate <=> Dihydroxyacetone phosphate + L-Lactaldehyde  (cytosol)
   Genes: ECED1_4603

12. lactaldehyde dehydrogenase (LCADi), EC 1.2.1.22
   H2O + L-Lactaldehyde + NAD+ => 2 H+ + L-Lactate + NADH  (cytosol)
   Genes: ECED1_1573

13. lacaldehyde reductase (S-propane-1,2-diol forming) (LCARS), EC 1.1.1.77
   H+ + L-Lactaldehyde + NADH <=> (S)-Propane-1,2-diol + NAD+  (cytosol)
   Genes: ECED1_3252

14. methylisocitrate lyase (MCITL2), EC 4.1.3.30
   methylisocitrate <=> Pyruvate + Succinate  (cytosol)
   Genes: ECED1_0364

15. Propanoyl-CoA: succinate CoA-transferase (PPCSCT), EC 2.8.3.1
   Propanoyl-CoA + Succinate => Propionate (n-C3:0) + Succinyl-CoA  (cytosol)
   Genes: scpA

16. acetate-CoA ligase (ADP-forming) (ACCOAL), EC 6.2.1.13
   ATP + CoA + Propionate (n-C3:0) => ADP + Phosphate + Propanoyl-CoA  (cytosol)
   Genes: ECED1_4797

17. 2-methylcitrate synthase (MCITS), EC 2.3.3.5
   H2O + Oxaloacetate + Propanoyl-CoA => 2-Methylcitrate + CoA + H+  (cytosol)
   Genes: ECED1_0365

18. 2-methylcitrate dehydratase (MCITD), EC 4.2.1.79
   2-Methylcitrate => cis-2-Methylaconitate + H2O  (cytosol)
   Genes: ECED1_0366

19. 2-methylisocitrate dehydratase (MICITDr), EC 4.2.1.99
   cis-2-Methylaconitate + H2O <=> methylisocitrate  (cytosol)
   Genes: ECED1_0122

20. Phosphate acetyltransferase (PTA2), EC 2.3.1.222, 2.3.1.8
   Phosphate + Propanoyl-CoA => CoA + Propanoyl phosphate  (cytosol)
   Genes: ECED1_2761

21. Propionate kinase (PPAKr), EC 2.7.2.15
   ADP + Propanoyl phosphate <=> ATP + Propionate (n-C3:0)  (cytosol)
   Genes: ECED1_3780

22. Methylmalonyl-CoA mutase (MMM)
   Succinyl-CoA => (S)-Methylmalonyl-CoA  (cytosol)
   Genes: scpA

23. Methylmalonyl CoA mutase (MMM2), EC 5.4.99.2
   Succinyl-CoA => R Methylmalonyl CoA  (cytosol)
   Genes: scpA

24. 3-(3-hydroxy-phenyl)propionate hydroxylase (3HPPPNH), EC 1.14.13.127
   3-(3-hydroxy-phenyl)propionate + H+ + NADH + O2 => 3-(2,3-Dihydroxyphenyl)propanoate + H2O + NAD+  (cytosol)
   Genes: ECED1_0375

25. 2,3-dihydroxypheylpropionate 1,2-dioxygenase (HPPPNDO), EC 1.13.11.16
   3-(2,3-Dihydroxyphenyl)propanoate + O2 => H+ + 2-Hydroxy-6-oxonona-2,4-diene-1,9-dioate  (cytosol)
   Genes: ECED1_0376

26. 2-hydroxy-6-ketonona-2,4-dienedioic acid hydrolase (HKNDDH), EC 3.7.1.14
   H2O + 2-Hydroxy-6-oxonona-2,4-diene-1,9-dioate => H+ + 2-Oxopent-4-enoate + Succinate  (cytosol)
   Genes: ECED1_0377

27. arabinose-5-phosphate isomerase (A5PISO), EC 5.3.1.13
   D-Ribulose 5-phosphate <=> D-Arabinose 5-phosphate  (cytosol)
   Genes: ECED1_3855 or ECED1_3157

28. alpha-amylase (AAMYL)
   1,4-alpha-D-glucan => Maltohexaose  (cytosol)
   Genes: ECED1_2192

29. Amylomaltase (maltohexaose) (AMALT4), EC 2.4.1.25
   Maltose + Maltohexaose => D-Glucose + Maltoheptaose  (cytosol)
   Genes: ECED1_4077

30. D-glucose O-acetyltransferase (GLCATr), EC 2.3.1.79
   Acetyl-CoA + D-Glucose <=> 6-Acetyl-D-glucose + CoA  (cytosol)
   Genes: ECED1_0482

31. xylose isomerase (XYLI2), EC 5.3.1.5
   D-Glucose <=> D-Fructose  (cytosol)
   Genes: ECED1_4250

32. hexokinase (D-fructose:ATP) (HEX7), EC 2.7.1.1, 2.7.1.4
   ATP + D-Fructose => ADP + D-Fructose 6-phosphate + H+  (cytosol)
   Genes: ECED1_0417

33. Allulose 6-phosphate epimerase (ALLULPE), EC 5.1.3, 5.1.3.-
   Allulose 6-phosphate <=> D-Fructose 6-phosphate  (cytosol)
   Genes: ECED1_4819

34. D-fructose 6-phosphate phosphatase (F6PP)
   D-Fructose 6-phosphate + H2O => D-Fructose + Phosphate  (cytosol)
   Genes: ECED1_0786

35. mannitol-1-phosphate 5-dehydrogenase (M1PD), EC 1.1.1.17
   D-Mannitol 1-phosphate + NAD+ <=> D-Fructose 6-phosphate + H+ + NADH  (cytosol)
   Genes: ECED1_4282

36. mannose-6-phosphate isomerase (MAN6PI), EC 5.3.1.8
   D-Mannose 6-phosphate <=> D-Fructose 6-phosphate  (cytosol)
   Genes: ECED1_1812

37. sorbitol-6-phosphate dehydrogenase (SBTPD), EC 1.1.1.140
   NAD+ + D-Sorbitol 6-phosphate <=> D-Fructose 6-phosphate + H+ + NADH  (cytosol)
   Genes: ECED1_3154

38. Maltodextrin glucosidase (maltoheptaose) (MLTG5), EC 3.2.1.20
   H2O + Maltoheptaose => D-Glucose + Maltohexaose  (cytosol)
   Genes: ECED1_0426

39. Maltodextrin glucosidase (maltohexaose) (MLTG4), EC 3.2.1.20
   H2O + Maltohexaose => D-Glucose + Maltopentaose  (cytosol)
   Genes: ECED1_0426

40. Amylomaltase (maltopentaose) (AMALT3), EC 2.4.1.25
   Maltose + Maltopentaose => D-Glucose + Maltohexaose  (cytosol)
   Genes: ECED1_4077

41. Maltodextrin phosphorylase (maltohexaose) (MLTP2), EC 2.4.1.1
   Maltohexaose + Phosphate <=> D-Glucose 1-phosphate + Maltopentaose  (cytosol)
   Genes: ECED1_4078

42. Maltodextrin phosphorylase (maltopentaose) (MLTP1), EC 2.4.1.1
   Maltopentaose + Phosphate <=> D-Glucose 1-phosphate + Maltotetraose  (cytosol)
   Genes: ECED1_4078

43. Maltodextrin phosphorylase (maltoheptaose) (MLTP3), EC 2.4.1.1
   Maltoheptaose + Phosphate <=> D-Glucose 1-phosphate + Maltohexaose  (cytosol)
   Genes: ECED1_4078

44. phosphoglucomutase (PGMT), EC 5.4.2.2, 5.4.2.5, 5.4.2.8
   D-Glucose 1-phosphate <=> D-Glucose 6-phosphate  (cytosol)
   Genes: ECED1_3144 or ECED1_0670

45. alpha,alpha-trehalose-phosphate synthase (UDP-forming) (TRE6PS), EC 2.4.1.15
   D-Glucose 6-phosphate + UDPglucose => H+ + alpha,alpha'-Trehalose 6-phosphate + UDP  (cytosol)
   Genes: ECED1_2162

46. trehalose-6-phosphate hydrolase (TRE6PH), EC 3.2.1.122, 3.2.1.93
   H2O + alpha,alpha'-Trehalose 6-phosphate => D-Glucose 6-phosphate + D-Glucose  (cytosol)
   Genes: ECED1_5094

47. trehalose-phosphatase (TRE6PP), EC 3.1.3.12
   H2O + alpha,alpha'-Trehalose 6-phosphate => Phosphate + Trehalose  (cytosol)
   Genes: ECED1_2163

48. alpha,alpha-trehalase (TREH), EC 3.2.1.28
   H2O + Trehalose => 2 D-Glucose  (cytosol)
   Genes: ECED1_4197

49. UDPglucose--hexose-1-phosphate uridylyltransferase (UGLT), EC 2.7.7.12
   alpha-D-Galactose 1-phosphate + UDPglucose <=> D-Glucose 1-phosphate + UDPgalactose  (cytosol)
   Genes: ECED1_0719

50. UDPglucose 4-epimerase (UDPG4E), EC 5.1.3.2
   UDPglucose <=> UDPgalactose  (cytosol)
   Genes: ECED1_0720

51. Amylomaltase (maltotetraose) (AMALT2), EC 2.4.1.25
   Maltose + Maltotetraose => D-Glucose + Maltopentaose  (cytosol)
   Genes: ECED1_4077

52. Maltodextrin glucosidase (maltopentaose) (MLTG3), EC 3.2.1.20, 3.2.1.74
   H2O + Maltopentaose => D-Glucose + Maltotetraose  (cytosol)
   Genes: ECED1_0426

53. Maltodextrin glucosidase (maltotetraose) (MLTG2)
   H2O + Maltotetraose => D-Glucose + Maltotriose  (cytosol)
   Genes: ECED1_0426

54. Amylomaltase (maltotriose) (AMALT1), EC 2.4.1.25
   Maltose + Maltotriose => D-Glucose + Maltotetraose  (cytosol)
   Genes: ECED1_4077

55. Maltodextrin glucosidase (maltotriose) (MLTG1), EC 3.2.1.20
   H2O + Maltotriose => D-Glucose + Maltose  (cytosol)
   Genes: ECED1_0426

56. maltose O-acetyltransferase (MALTATr), EC 2.3.1.79
   Acetyl-CoA + Maltose <=> Acetyl-maltose + CoA  (cytosol)
   Genes: ECED1_0482

57. alpha-amylase (periplasm) (AAMYLpp)
   1,4-alpha-D-glucan => Maltohexaose  (periplasm)
   Genes: ECED1_4259

58. Arbutin 6-phosphate glucohydrolase (AB6PGH), EC 3.2.1.86
   Arbutin 6-phosphate + H2O => D-Glucose 6-phosphate + Hydroquinone  (cytosol)
   Genes: ECED1_3360

59. acetyl-CoA:acetoacetyl-CoA transferase (ACACCT), EC 2.8.3.8, 2.8.3.9
   Acetoacetate + Acetyl-CoA => Acetoacetyl-CoA + Acetate  (cytosol)
   Genes: ECED1_2687 and ECED1_2688

60. N-acetylmuramate 6-phosphate hydrolase (ACM6PH), EC 4.2.1.126
   N-acetylmuramate 6-phosphate + H2O => N-Acetyl-D-glucosamine 6-phosphate + D-Lactate  (cytosol)
   Genes: ECED1_2870

61. N-acetylglucosamine-6-phosphate deacetylase (AGDC), EC 3.5.1.25
   N-Acetyl-D-glucosamine 6-phosphate + H2O => Acetate + D-Glucosamine 6-phosphate  (cytosol)
   Genes: ECED1_0658

62. glucosamine-6-phosphate deaminase (G6PDA), EC 3.5.99.6
   D-Glucosamine 6-phosphate + H2O => D-Fructose 6-phosphate + Ammonium  (cytosol)
   Genes: ECED1_0659

63. N-acetylmannosamine 6-phosphate epimerase (AMANAPEr), EC 5.1.3.9
   N-Acetyl-D-mannosamine 6-phosphate <=> N-Acetyl-D-glucosamine 6-phosphate  (cytosol)
   Genes: ECED1_3874

64. N-Acetylneuraminate lyase (ACNML), EC 4.1.3.3
   N-Acetylneuraminate => N-Acetyl-D-mannosamine + Pyruvate  (cytosol)
   Genes: ECED1_3876

65. N-acetyl-D-mannosamine kinase (AMANK), EC 2.7.1.60
   N-Acetyl-D-mannosamine + ATP => N-Acetyl-D-mannosamine 6-phosphate + ADP + H+  (cytosol)
   Genes: ECED1_3873

66. adenosine hydrolase (ADNUC), EC 3.2.2.1, 3.2.2.7, 3.2.2.8
   Adenosine + H2O => Adenine + D-Ribose  (cytosol)
   Genes: ECED1_0027

67. ribokinase (RBK), EC 2.7.1.15
   ATP + D-Ribose => ADP + H+ + alpha-D-Ribose 5-phosphate  (cytosol)
   Genes: ECED1_4442

68. phosphopentomutase (PPM), EC 5.4.2, 5.4.2.2, 5.4.2.7
   alpha-D-Ribose 1-phosphate <=> alpha-D-Ribose 5-phosphate  (cytosol)
   Genes: ECED1_4038 or ECED1_5254

69. ribose 5-phosphate phosphatase (R5PP)
   H2O + alpha-D-Ribose 5-phosphate => Phosphate + D-Ribose  (cytosol)
   Genes: ECED1_0786

70. alcohol dehydrogenase (glycerol) (ALCD19), EC 1.1.1.21, 1.1.1.72
   D-Glyceraldehyde + H+ + NADH <=> Glycerol + NAD+  (cytosol)
   Genes: ECED1_0384

71. Glycerol dehydrogenase (GLYCDx), EC 1.1.1.6
   Glycerol + NAD+ => Dihydroxyacetone + H+ + NADH  (cytosol)
   Genes: ECED1_4651

72. Dihydroxyacetone phosphotransferase (DHAPT), EC 2.7.1.121
   Dihydroxyacetone + Phosphoenolpyruvate => Dihydroxyacetone phosphate + Pyruvate  (cytosol)
   Genes: ECED1_1348 and ECED1_1347 and ECED1_1346 and ECED1_2859 and ECED1_2860

73. glycerol kinase (GLYK), EC 2.7.1.30
   ATP + Glycerol => ADP + Glycerol 3-phosphate + H+  (cytosol)
   Genes: ECED1_4628

74. glycerol-3-phosphatase (G3PT), EC 3.1.3.2, 3.1.3.21
   Glycerol 3-phosphate + H2O => Glycerol + Phosphate  (cytosol)
   Genes: ECED1_0786

75. aldehyde dehydrogenase (propanal, NADP) (ALDD3y)
   H2O + NADP+ + Propanal => 2 H+ + NADPH + Propionate (n-C3:0)  (cytosol)
   Genes: ECED1_4273

76. aldehyde dehydrogenase (butanal, NAD) (ALDD4)
   Butanal + H2O + NAD+ => Butyrate (n-C4:0) + 2 H+ + NADH  (cytosol)

77. Acetyl-CoA:butyrate-CoA transferase (BUTCT), EC 2.8.3.8
   Acetyl-CoA + Butyrate (n-C4:0) => Acetate + Butanoyl-CoA  (cytosol)
   Genes: ECED1_2687 and ECED1_2688

78. Allose kinase (ALLK), EC 2.7.1.55
   D-Allose + ATP => ADP + D-Allose 6-phosphate + H+  (cytosol)
   Genes: ECED1_4818

79. Allose 6-phosphate isomerase (ALLPI), EC 5.3.1.6
   D-Allose 6-phosphate <=> Allulose 6-phosphate  (cytosol)
   Genes: ECED1_4824

80. allantoate amidohydrolase (ALLTAMH), EC 3.5.3.9
   Allantoate + 2 H2O + 2 H+ => CO2 + 2 Ammonium + (-)-Ureidoglycolate  (cytosol)
   Genes: ECED1_0535

81. ureidoglycolate dehydrogenase (URDGLYCD), EC 1.1.1.154, 1.1.1.350
   NAD+ + (-)-Ureidoglycolate => H+ + NADH + Oxalureate  (cytosol)
   Genes: ECED1_0536

82. altronate hydrolase (ALTRH), EC 4.2.1.7
   D-Altronate => 2-Dehydro-3-deoxy-D-gluconate + H2O  (cytosol)
   Genes: ECED1_3758

83. 2-dehydro-3-deoxygluconokinase (DDGLK), EC 2.7.1.178, 2.7.1.45
   2-Dehydro-3-deoxy-D-gluconate + ATP => 2-Dehydro-3-deoxy-D-gluconate 6-phosphate + ADP + H+  (cytosol)
   Genes: ECED1_4204

84. L-arabinose isomerase (ARAI), EC 5.3.1.4, 5.3.1.5
   L-Arabinose <=> L-Ribulose  (cytosol)
   Genes: ECED1_0061

85. L-ribulokinase (L-ribulose) (RBK_L1), EC 2.7.1.16
   ATP + L-Ribulose => ADP + H+ + L-Ribulose 5-phosphate  (cytosol)
   Genes: ECED1_0062

86. L-ribulose-phosphate 4-epimerase (RBP4E), EC 5.1.3.4
   L-Ribulose 5-phosphate <=> D-Xylulose 5-phosphate  (cytosol)
   Genes: ECED1_5048 or ECED1_4272 or ECED1_0060

87. L-ascorbate 6-phosphate lactonase (ASCBPL), EC 3.1.1, 3.1.1.-
   L-ascorbate-6-phosphate + H2O => 3-keto-L-gulonate-6-phosphate + H+  (cytosol)
   Genes: ECED1_4979

88. 3-keto-L-gulonate 6-phosphate decarboxylase (KG6PDC), EC 4.1.1.85
   3-keto-L-gulonate-6-phosphate + H+ => CO2 + L-Xylulose 5-phosphate  (cytosol)
   Genes: ECED1_4983 or ECED1_4270

89. L-xylulose 5-phosphate 3-epimerase (X5PL3E), EC 5.-.-.-, 5.1.3.22
   L-Xylulose 5-phosphate => L-Ribulose 5-phosphate  (cytosol)
   Genes: ECED1_5047

90. Cytidine hydrolase (CYTDH), EC 3.2.2.3, 3.2.2.8
   Cytidine + H2O => Cytosine + D-Ribose  (cytosol)
   Genes: ECED1_2610 or ECED1_0641 or ECED1_0027

91. 2,3-diaminopropionate amonnia lyase (DAPAL), EC 4.3.1.15
   2,3-diaminopropionate + H2O => 2 Ammonium + Pyruvate  (cytosol)
   Genes: ECED1_3331

92. diacetylchitobiose-6-phosphate hydrolase (DC6PH)
   diacetylchitobiose-6-phosphate + H2O => N-Acetyl-D-glucosamine 6-phosphate + N-Acetyl-D-glucosamine  (cytosol)
   Genes: ECED1_1936

93. dihydropteridine reductase (DHPTDNR), EC 1.5.1.34
   6,7-Dihydropteridine + 3 H+ + NADPH => NADP+ + 5,6,7,8-tetrahydropteridine  (cytosol)
   Genes: ECED1_0570 Closed in the default model.

94. dihydropteridine reductase (NADH) (DHPTDNRN), EC 1.5.1.34
   6,7-Dihydropteridine + 3 H+ + NADH => NAD+ + 5,6,7,8-tetrahydropteridine  (cytosol)
   Genes: ECED1_0570 Closed in the default model.

95. 2,5-diketo-D-gluconate reductase (DKGLCNR1)
   2,5-diketo-D-gluconate + H+ + NADPH => 2-Dehydro-L-gulonate + NADP+  (cytosol)
   Genes: ECED1_0212 or ECED1_3662

96. 2-Dehydro-L-gulonate reductase to gluconate (NADH) (2DGULRGx)
   2-Dehydro-L-gulonate + H+ + NADH => D-Gluconate + NAD+  (cytosol)
   Genes: ECED1_4238

97. 5-dehydro-D-gluconate reductase (5DGLCNR), EC 1.1.1, 1.1.1.69
   5-Dehydro-D-gluconate + H+ + NADPH <=> D-Gluconate + NADP+  (cytosol)
   Genes: ECED1_5120

98. gluconokinase (GNK), EC 2.7.1.12
   ATP + D-Gluconate => 6-Phospho-D-gluconate + ADP + H+  (cytosol)
   Genes: ECED1_5122 or ECED1_4111

99. 2-Dehydro-L-gulonate reductase to gluconate (NADPH) (2DGULRGy)
   2-Dehydro-L-gulonate + H+ + NADPH => D-Gluconate + NADP+  (cytosol)
   Genes: ECED1_4238

100. 2-dehydro-L-gulonate reductase (NADH) (2DGULRx)
   2-Dehydro-L-gulonate + H+ + NADH => L-Idonate + NAD+  (cytosol)
   Genes: ECED1_4238

101. L-idonate 5-dehydrogenase (IDOND), EC 1.1.1.264, 1.1.1.366
   5-Dehydro-D-gluconate + H+ + NADH <=> L-Idonate + NAD+  (cytosol)
   Genes: ECED1_5121

102. 2-dehydro-L-gulonate reductase (NADPH) (2DGULRy)
   2-Dehydro-L-gulonate + H+ + NADPH => L-Idonate + NADP+  (cytosol)
   Genes: ECED1_4238

103. 2,5-diketo-D-gluconate reductase (NADH) (DKGLCNR2x)
   2,5-diketo-D-gluconate + H+ + NADH => 5-Dehydro-D-gluconate + NAD+  (cytosol)
   Genes: ECED1_4238

104. L-indonate 5-dehydrogenase (NADP) (IDOND2), EC 1.1.1.264
   5-Dehydro-D-gluconate + H+ + NADPH => L-Idonate + NADP+  (cytosol)
   Genes: ECED1_5121

105. 2,5-diketo-D-gluconate reductase (NADPH) (DKGLCNR2y), EC 1.1.1, 1.1.1.215
   2,5-diketo-D-gluconate + H+ + NADPH => 5-Dehydro-D-gluconate + NADP+  (cytosol)
   Genes: ECED1_4238

106. 2,3 dioxo-L-gulonate reductase (DOGULNR), EC 1.1.1.130
   2,3-Dioxo-L-gulonate + H+ + NADH => 3-Dehydro-L-gulonate + NAD+  (cytosol)
   Genes: ECED1_4263

107. 3-keto-L-gulonate kinase (3KGK), EC 2.7.1.53
   3-Dehydro-L-gulonate + ATP => 3-keto-L-gulonate-6-phosphate + ADP + H+  (cytosol)
   Genes: ECED1_4269

108. D(-)-tartrate dehydratase (DTARTD), EC 4.2.1.81
   D-tartrate => H2O + Oxaloacetate  (cytosol)
   Genes: ECED1_1811

109. L-fucose isomerase (FCI), EC 5.3.1.3
   L-Fucose <=> L-fuculose  (cytosol)
   Genes: ECED1_3255

110. L-fuculokinase (FCLK), EC 2.7.1.51
   ATP + L-fuculose => ADP + L-Fuculose 1-phosphate + H+  (cytosol)
   Genes: ECED1_3256

111. fructose-1-phosphate kinase (FRUK), EC 2.7.1.56
   ATP + D-Fructose 1-phosphate => ADP + D-Fructose 1,6-bisphosphate + H+  (cytosol)
   Genes: ECED1_2616

112. glycerol-2-phosphate phosphatase (G2PP), EC 3.1.3.19
   Glycerol 2-phosphate + H2O => Glycerol + Phosphate  (cytosol)
   Genes: ECED1_2964

113. glycerol 2-phosphate phosphatase (periplasmic) (G2PPpp), EC 3.1.3.19
   Glycerol 2-phosphate + H2O => Glycerol + Phosphate  (periplasm)
   Genes: ECED1_4780

114. galactarate dehydratase (GALCTD), EC 4.2.1.42
   D-Galactarate => 5-Dehydro-4-deoxy-D-glucarate + H2O  (cytosol)
   Genes: ECED1_3790

115. 5-dehydro-4-deoxyglucarate aldolase (GLCRAL), EC 4.1.2.20
   5-Dehydro-4-deoxy-D-glucarate => 2-Hydroxy-3-oxopropanoate + Pyruvate  (cytosol)
   Genes: ECED1_3787

116. tartronate semialdehyde reductase (TRSARr), EC 1.1.1, 1.1.1.60
   2-Hydroxy-3-oxopropanoate + H+ + NADH <=> (R)-Glycerate + NAD+  (cytosol)
   Genes: ECED1_0529 or ECED1_3786

117. L-galactonate oxidoreductase (GALCTLO), EC 1.1.1.
   L-Galactonate + NAD+ => H+ + NADH + D-Tagaturonate  (cytosol)
   Genes: ECED1_5226

118. glucuronate isomerase (D-galacturonate) (GUI2), EC 5.3.1.12
   D-Galacturonate <=> D-Tagaturonate  (cytosol)
   Genes: ECED1_3759

119. tagaturonate reductase (TAGURr), EC 1.1.1.58
   D-Altronate + NAD+ <=> H+ + NADH + D-Tagaturonate  (cytosol)
   Genes: ECED1_1653

120. galactonate dehydratase (GALCTND), EC 4.2.1.140, 4.2.1.6
   D-Galactonate => 2-Dehydro-3-deoxy-D-galactonate + H2O  (cytosol)
   Genes: ECED1_4383

121. 2-dehydro-3-deoxygalactonokinase (DDGALK), EC 2.7.1.178, 2.7.1.58
   2-Dehydro-3-deoxy-D-galactonate + ATP => 2-Dehydro-3-deoxy-D-galactonate 6-phosphate + ADP + H+  (cytosol)
   Genes: ECED1_4385

122. aldose-1-epimerase (GALM2pp), EC 5.1.3.3
   beta D-Galactose => D-Galactose  (periplasm)
   Genes: ECED1_0717

123. a-galactosidase (melibiose) (GALS3), EC 3.2.1.22
   H2O + Melibiose => D-Galactose + D-Glucose  (cytosol)
   Genes: ECED1_4853

124. galactokinase (GALKr), EC 2.7.1.6
   ATP + D-Galactose <=> ADP + alpha-D-Galactose 1-phosphate + H+  (cytosol)
   Genes: ECED1_2391 or ECED1_0718

125. glucarate dehydratase (GLCRD), EC 4.2.1.40
   D-Glucarate => 5-Dehydro-4-deoxy-D-glucarate + H2O  (cytosol)
   Genes: ECED1_3241 or ECED1_3240

126. glucuronate isomerase (D-glucuronate) (GUI1), EC 5.3.1.12
   D-Glucuronate <=> D-Fructuronate  (cytosol)
   Genes: ECED1_3759

127. Mannonate oxidoreductase (MANAO), EC 1.1.1.57
   D-Mannonate + NAD+ <=> D-Fructuronate + H+ + NADH  (cytosol)
   Genes: ECED1_5205

128. Hydroxypyruvate reductase (NADH) (HPYRRx), EC 1.1.1.26, 1.1.1.29, 1.1.1.81
   H+ + Hydroxypyruvate + NADH => (R)-Glycerate + NAD+  (cytosol)
   Genes: ECED1_1177 or ECED1_4238

129. Hydroxypyruvate reductase (NADPH) (HPYRRy), EC 1.1.1, 1.1.1.79, 1.1.1.81
   H+ + Hydroxypyruvate + NADPH => (R)-Glycerate + NADP+  (cytosol)
   Genes: ECED1_1177 or ECED1_4238

130. Acetyl-CoA:hexanoate-CoA transferase (HXCT), EC 2.8.3.8
   Acetyl-CoA + Hexanoate (n-C6:0) => Acetate + Hexanoyl-CoA (n-C6:0CoA)  (cytosol)
   Genes: ECED1_2687 and ECED1_2688

131. b-galactosidase (LACZ), EC 3.2.1.108, 3.2.1.23
   H2O + Lactose => D-Galactose + D-Glucose  (cytosol)
   Genes: ECED1_0372

132. b-galactosidase (LACZpp), EC 3.2.1.108, 3.2.1.23
   H2O + Lactose => D-Galactose + D-Glucose  (periplasm)
   Genes: ECED1_2576

133. Lyxose isomerase (LYXI), EC 5.3.1.-
   L-Lyxose => L-Xylulose  (cytosol)
   Genes: ECED1_4604

134. L-xylulokinase (XYLK2), EC 2.7.1.53
   ATP + L-Xylulose => ADP + H+ + L-Xylulose 5-phosphate  (cytosol)
   Genes: ECED1_0062 or ECED1_4269

135. malate decarboxylating oxidoreductase (decarboxylating) (MALDDH), EC 1.1.1.83
   D-Malate + NAD+ => CO2 + NADH + Pyruvate  (cytosol)
   Genes: dmlA

136. D-mannonate hydrolyase (MNNH), EC 4.2.1.8
   D-Mannonate => 2-Dehydro-3-deoxy-D-gluconate + H2O  (cytosol)
   Genes: ECED1_5204

137. 2-Oxobutanoate formate lyase (OBTFL), EC 2.3.1, 2.3.1.54
   2-Oxobutanoate + CoA => Formate + Propanoyl-CoA  (cytosol)
   Genes: ((ECED1_0929 and ECED1_3779) and ECED1_3010) or (ECED1_0929 and ECED1_3779)

138. Formyl-CoA Transferase (FORCT), EC 2.8.3.16
   Formyl-CoA + Oxalate <=> Formate + Oxalyl-CoA  (cytosol)
   Genes: ECED1_2821

139. Oxalyl-CoA decarboxylase (OXCDC), EC 4.1.1.8
   H+ + Oxalyl-CoA => CO2 + Formyl-CoA  (cytosol)
   Genes: ECED1_2820

140. Phosphoglycolate phosphatase (PGLYCP), EC 3.1.3.18
   2-Phosphoglycolate + H2O => Glycolate + Phosphate  (cytosol)
   Genes: ECED1_4043

141. Phytase (periplasm) (PHYTSpp)
   6 H2O + myo-Inositol hexakisphosphate => myo-Inositol + 6 Phosphate  (periplasm)
   Genes: ECED1_1064

142. phosphomannomutase (PMANM), EC 5.4.2.8
   D-Mannose 1-phosphate <=> D-Mannose 6-phosphate  (cytosol)
   Genes: ECED1_2394

143. mannose 6-phosphate phosphatase (MN6PP)
   H2O + D-Mannose 6-phosphate => D-Mannose + Phosphate  (cytosol)
   Genes: ECED1_0786

144. hexokinase (D-mannose:ATP) (HEX4), EC 2.7.1.1, 2.7.1.7
   ATP + D-Mannose => ADP + H+ + D-Mannose 6-phosphate  (cytosol)

145. phosphopentomutase 2 (deoxyribose) (PPM2), EC 5.4.2.7
   2-Deoxy-D-ribose 1-phosphate <=> 2-Deoxy-D-ribose 5-phosphate  (cytosol)
   Genes: ECED1_5254

146. deoxyribose-phosphate aldolase (DRPA), EC 4.1.2.4
   2-Deoxy-D-ribose 5-phosphate => Acetaldehyde + Glyceraldehyde 3-phosphate  (cytosol)
   Genes: ECED1_5252

147. ribose 1-phosphokinase (R1PK)
   ATP + alpha-D-Ribose 1-phosphate => ADP + H+ + D-Ribose 1,5-bisphosphate  (cytosol)

148. ribose-1,5-bisphosphokinase (R15BPK), EC 2.7.4.23
   ATP + D-Ribose 1,5-bisphosphate => ADP + 5-Phospho-alpha-D-ribose 1-diphosphate  (cytosol)
   Genes: ECED1_4829

149. ribose 5-phosphate phosphatase (R5PPpp)
   H2O + alpha-D-Ribose 5-phosphate => Phosphate + D-Ribose  (periplasm)
   Genes: ECED1_4780

150. L-rhamnose isomerase (RMI), EC 5.3.1.14
   L-Rhamnose <=> L-Rhamnulose  (cytosol)
   Genes: ECED1_4604

151. rhamnulokinase (RMK), EC 2.7.1.5
   ATP + L-Rhamnulose => ADP + H+ + L-Rhamnulose 1-phosphate  (cytosol)
   Genes: ECED1_4605

152. L(+)-tartrate dehydratase (TARTD), EC 4.2.1.32
   L-tartrate => H2O + Oxaloacetate  (cytosol)
   Genes: ECED1_3730 and ECED1_3731

153. Taurine dioxygenase (TAUDO), EC 1.14.11.17
   2-Oxoglutarate + O2 + Taurine => Aminoacetaldehyde + CO2 + H+ + Sulfite + Succinate  (cytosol)
   Genes: ECED1_0395

154. UDP-N-acetyl-D-galactosamine pyrophosphohydrolase (periplasm) (UACGALPpp), EC 3.6.1.45
   H2O + UDP-N-acetyl-D-galactosamine => N-Acetyl-D-galactosamine 1-phosphate + 2 H+ + UMP  (periplasm)
   Genes: ECED1_0504

155. N-acetyl-D-galactosamine 1-phosphatase (periplasm) (ACGAL1PPpp), EC 3.1.3.10
   N-Acetyl-D-galactosamine 1-phosphate + H2O => N-Acetyl-D-galactosamine + Phosphate  (periplasm)

156. UDP-N-acetyl-D-glucosamine pyrophosphohydrolase (periplasm) (UACGAMPpp), EC 3.6.1.45
   H2O + UDP-N-acetyl-D-glucosamine => N-Acetyl-D-glucosamine 1-phosphate + 2 H+ + UMP  (periplasm)
   Genes: ECED1_0504

157. N-acetyl-D-glucosamine 1-phosphatase (periplasm) (ACGAM1PPpp), EC 3.1.3.10
   N-Acetyl-D-glucosamine 1-phosphate + H2O => N-Acetyl-D-glucosamine + Phosphate  (periplasm)

158. UDPgalactose pyrophosphohydrolase (UDPGALPpp), EC 3.6.1.45
   H2O + UDPgalactose => alpha-D-Galactose 1-phosphate + 2 H+ + UMP  (periplasm)
   Genes: ECED1_0504

159. UDPglucose pyrophosphohydrolase (UDPGPpp), EC 3.6.1.45, 3.6.1.8, 3.6.1.9
   H2O + UDPglucose => D-Glucose 1-phosphate + 2 H+ + UMP  (periplasm)
   Genes: ECED1_0504

160. UDP-D-glucuronate pyrophosphohydrolase (periplasm) (UGLCURPpp)
   H2O + UDP-D-glucuronate => D-Glucuronate 1-phosphate + 2 H+ + UMP  (periplasm)
   Genes: ECED1_0504

161. Glucuronate 1-phosphate phosphatase (periplasm) (GUR1PPpp)
   D-Glucuronate 1-phosphate + H2O => D-Glucuronate + Phosphate  (periplasm)

162. Uridine hydrolase (URIH), EC 3.2.2.3
   H2O + Uridine => D-Ribose + Uracil  (cytosol)
   Genes: ECED1_2610 or ECED1_0641 or ECED1_0027

163. xylose isomerase (XYLI1), EC 5.3.1.5
   D-Xylose <=> D-Xylulose  (cytosol)
   Genes: ECED1_4250

164. xylulokinase (XYLK), EC 2.7.1.17
   ATP + D-Xylulose => ADP + H+ + D-Xylulose 5-phosphate  (cytosol)
   Genes: ECED1_0062 or ECED1_4249

165. Ketoinositol reductase (INOSR)
   myo-Inositol + NADP+ <=> 2-Inosose + H+ + NADPH  (cytosol)
   Genes: ECED1_0315 or ECED1_0304

166. 2-Inosose dehydratase (2INSD), EC 4.2.1.44
   2-Inosose => D-2,3-Diketo 4-deoxy-epi-inositol + H2O  (cytosol)
   Genes: ECED1_0303

167. deoxyribokinase (DRBK), EC 2.7.1.15
   ATP + 2-Deoxy-D-ribose => 2-Deoxy-D-ribose 5-phosphate + ADP + H+  (cytosol)
   Genes: ECED1_0326

168. D Tagatose 1 phosphate kinase (TAG1PK)
   ATP + D-Tagatose-1-phosphate => ADP + H+ + D-Tagatose 1,6-biphosphate  (cytosol)
   Genes: ECED1_1926

169. 2-Deoxy-5-Keto-D-gluconate kinase (D5KGK), EC 2.7.1.92
   ATP + 2-Deoxy-5-keto-D-gluconic acid => ADP + 2-Deoxy-5-keto-D-gluconic acid 6-phosphate + H+  (cytosol)
   Genes: ECED1_0299

170. chitobiose-6-phosphate hydrolase (CHITPH)
   chitobiose-6-phosphate + H2O => N-Acetyl-D-glucosamine 6-phosphate + N-Acetyl-D-glucosamine  (cytosol)
   Genes: ECED1_1936 Closed in the default model.

171. Salicin hydrolase (SALCNH), EC 3.2.1.21
   H2O + Salicin => 2 Hydroxymethyl phenol + D-Glucose  (cytosol)
   Genes: ECED1_1661

172. cellobiose hydrolase (CLB6PH), EC 3.2.1.86
   Cellobiose 6 phosphate => D-Glucose 6-phosphate + D-Glucose  (cytosol)
   Genes: ECED1_1661

173. cellobiose hydrolase (CLBH), EC 3.2.1.21, 3.2.1.74
   Cellobiose => 2 D-Glucose  (cytosol)
   Genes: ECED1_1661

174. L-fucose isomerase (ARABDI), EC 5.3.1.3
   D-Arabinose <=> D-Ribulose  (cytosol)
   Genes: ECED1_3255

175. Galactosamine-6-phosphate isomerase (ACGAL6PI)
   N Acetyl D galactosamine 6 phosphate => D-Tagatose 6-phosphate  (cytosol)
   Genes: ECED1_3805

176. Phosphofructokinase (PFK_2), EC 2.7.1.11, 2.7.1.144, 2.7.1.56
   ATP + D-Tagatose 6-phosphate => ADP + H+ + D-Tagatose 1,6-biphosphate  (cytosol)
   Genes: ECED1_4618

177. 2,3-dehydroadipyl-CoA hydratase (DHACOAH), EC 4.2.1.17
   2,3-dehydroadipyl-CoA + H2O => (3S)-3-Hydroxyadipyl-CoA  (cytosol)
   Genes: fadB or fadJ

Genes: ECED1_4238, ECED1_0375, ECED1_4269, ECED1_5120, ECED1_3855, ECED1_3157, ECED1_2192, ECED1_4259, ECED1_3360, ECED1_2687, ECED1_2688, ECED1_4797, ECED1_2870, ECED1_3876, ECED1_0027, ECED1_0658, ECED1_0384, ECED1_4273, ECED1_4818, ECED1_4824, ECED1_0535, ECED1_4819, ECED1_3758, ECED1_4077, ECED1_3874, ECED1_3873, ECED1_0061, ECED1_4979, ECED1_2610, ECED1_0641, ECED1_3331, ECED1_1936, ECED1_4385, ECED1_4204, ECED1_4384, ECED1_1348, ECED1_1347, ECED1_1346, ECED1_2859, ECED1_2860, ECED1_0376, ECED1_0570, ECED1_0212, ECED1_3662, ECED1_4263, ECED1_5252, ECED1_1811, ECED1_0786, ECED1_3255, ECED1_3256, ECED1_3191, ECED1_3253, ECED1_2821, ECED1_2616, ECED1_2964, ECED1_4780, ECED1_4294, ECED1_0659, ECED1_3790, ECED1_5226, ECED1_4383, ECED1_2391, ECED1_0718, ECED1_0717, ECED1_4853, ECED1_0482, ECED1_3787, ECED1_3241, ECED1_3240, ECED1_4651, ECED1_4628, ECED1_5122, ECED1_4111, ECED1_3759, ECED1_0417, ECED1_0377, ECED1_0380, ECED1_1177, ECED1_5121, ECED1_4983, ECED1_4270, ECED1_0372, ECED1_2576, ECED1_1573, ECED1_3252, ECED1_4604, ECED1_4282, dmlA, ECED1_1812, ECED1_5205, ECED1_0366, ECED1_0364, ECED1_0365, ECED1_0122, ECED1_0426, ECED1_4078, scpA, ECED1_5204, ECED1_0929, ECED1_3779, ECED1_3010, ECED1_0378, ECED1_2820, ECED1_4618, ECED1_4043, ECED1_3144, ECED1_0670, ECED1_1064, ECED1_2394, ECED1_3780, ECED1_4038, ECED1_5254, ECED1_2761, ECED1_4829, ECED1_4442, ECED1_0062, ECED1_5048, ECED1_4272, ECED1_0060, ECED1_4605, ECED1_4603, ECED1_3154, ECED1_1653, ECED1_3730, ECED1_3731, ECED1_0395, ECED1_3794, ECED1_3801, ECED1_5094, ECED1_2163, ECED1_2162, ECED1_4197, ECED1_0529, ECED1_3786, ECED1_0504, ECED1_0720, ECED1_0719, ECED1_0536, ECED1_5047, ECED1_4250, ECED1_4249, ECED1_0315, ECED1_0304, ECED1_0326, ECED1_1926, ECED1_0299, ECED1_0303, ECED1_1661, ECED1_3805, fadB, fadJ